A KEGG organism pathway
Organism: Enterobacter sp. T2 (Prokaryotes > Bacteria > Enterobacteria > Enterobacter)
Projected from a reference pathway through KEGG orthologs, so not all of it need apply to this organism.
Only part of this genome's gene assignments is listed here.

[Reaction sequence 1]
1) D-Fructose 6-phosphate => D-Glucosamine 6-phosphate. L-Glutamine + D-Fructose 6-phosphate <=> L-Glutamate + D-Glucosamine 6-phosphate (R00768, EC 2.6.1.16). Catalysed by glutamine---fructose-6-phosphate transaminase (isomerizing): glmS (G0034_23100).
2) D-Glucosamine 6-phosphate => alpha-D-Glucosamine 1-phosphate. alpha-D-Glucosamine 1-phosphate <=> D-Glucosamine 6-phosphate (R02060, EC 5.4.2.10). Catalysed by phosphoglucosamine mutase: glmM (G0034_20210).
3) alpha-D-Glucosamine 1-phosphate => N-Acetyl-alpha-D-glucosamine 1-phosphate. Acetyl-CoA + alpha-D-Glucosamine 1-phosphate <=> CoA + N-Acetyl-alpha-D-glucosamine 1-phosphate (R05332, EC 2.3.1.157). Catalysed by bifunctional UDP-N-acetylglucosamine pyrophosphorylase / glucosamine-1-phosphate N-acetyltransferase: glmU (G0034_23095).
4) N-Acetyl-alpha-D-glucosamine 1-phosphate => UDP-N-acetyl-alpha-D-glucosamine. UTP + N-Acetyl-alpha-D-glucosamine 1-phosphate <=> Diphosphate + UDP-N-acetyl-alpha-D-glucosamine (R00416, EC 2.7.7.23). Catalysed by bifunctional UDP-N-acetylglucosamine pyrophosphorylase / glucosamine-1-phosphate N-acetyltransferase: glmU.
5) UDP-N-acetyl-alpha-D-glucosamine => UDP-N-acetyl-3-(1-carboxyvinyl)-D-glucosamine. Phosphoenolpyruvate + UDP-N-acetyl-alpha-D-glucosamine <=> UDP-N-acetyl-3-(1-carboxyvinyl)-D-glucosamine + Orthophosphate (R00660, EC 2.5.1.7). Catalysed by UDP-N-acetylglucosamine 1-carboxyvinyltransferase: murA (G0034_20285).
6) UDP-N-acetyl-3-(1-carboxyvinyl)-D-glucosamine => UDP-N-acetylmuramate. UDP-N-acetylmuramate + NAD+ <=> UDP-N-acetyl-3-(1-carboxyvinyl)-D-glucosamine + NADH + H+ (R03191, EC 1.3.1.98). Catalysed by UDP-N-acetylmuramate dehydrogenase: murB (G0034_21980). Alternatively: UDP-N-acetylmuramate + NADP+ <=> UDP-N-acetyl-3-(1-carboxyvinyl)-D-glucosamine + NADPH + H+ (R03192, EC 1.3.1.98). Catalysed by UDP-N-acetylmuramate dehydrogenase: murB.

[Reaction sequence 2]
1) Sedoheptulose 7-phosphate <=> D-glycero-beta-D-manno-Heptose 7-phosphate (R05645, EC 5.3.1.28). Catalysed by D-sedoheptulose 7-phosphate isomerase: lpcA (G0034_04390).
2) D-glycero-beta-D-manno-Heptose 7-phosphate => D-glycero-beta-D-manno-Heptose 1,7-bisphosphate. ATP + D-glycero-beta-D-manno-Heptose 7-phosphate <=> ADP + D-glycero-beta-D-manno-Heptose 1,7-bisphosphate (R05646, EC 2.7.1.167). Catalysed by D-beta-D-heptose 7-phosphate kinase / D-beta-D-heptose 1-phosphate adenosyltransferase: hldE (G0034_19575).
3) D-glycero-beta-D-manno-Heptose 1,7-bisphosphate => D-glycero-beta-D-manno-Heptose 1-phosphate. D-glycero-beta-D-manno-Heptose 1,7-bisphosphate + H2O <=> D-glycero-beta-D-manno-Heptose 1-phosphate + Orthophosphate (R05647, EC 3.1.3.82). Catalysed by D-glycero-D-manno-heptose 1,7-bisphosphate phosphatase: gmhB (G0034_04255).
4) D-glycero-beta-D-manno-Heptose 1-phosphate => ADP-D-glycero-beta-D-manno-heptose. ATP + D-glycero-beta-D-manno-Heptose 1-phosphate <=> Diphosphate + ADP-D-glycero-beta-D-manno-heptose (R05644, EC 2.7.7.70). Catalysed by D-beta-D-heptose 7-phosphate kinase / D-beta-D-heptose 1-phosphate adenosyltransferase: hldE.
5) ADP-D-glycero-beta-D-manno-heptose <=> ADP-L-glycero-beta-D-manno-heptose (R05176, EC 5.1.3.20). Catalysed by ADP-L-glycero-D-manno-heptose 6-epimerase: rfaD (G0034_00560).

[Reaction sequence 3]
1) D-Ribulose 5-phosphate => D-Arabinose 5-phosphate. D-Arabinose 5-phosphate <=> D-Ribulose 5-phosphate (R01530, EC 5.3.1.13). Catalysed by arabinose-5-phosphate isomerase: kdsD (G0034_20325).
2) D-Arabinose 5-phosphate => 3-Deoxy-D-manno-octulosonate 8-phosphate. 3-Deoxy-D-manno-octulosonate 8-phosphate + Orthophosphate <=> Phosphoenolpyruvate + D-Arabinose 5-phosphate + H2O (R03254, EC 2.5.1.55). Catalysed by 2-dehydro-3-deoxyphosphooctonate aldolase (KDO 8-P synthase): kdsA (G0034_12915).
3) 3-Deoxy-D-manno-octulosonate 8-phosphate => 3-Deoxy-D-manno-octulosonate. 3-Deoxy-D-manno-octulosonate 8-phosphate + H2O <=> 3-Deoxy-D-manno-octulosonate + Orthophosphate (R03350, EC 3.1.3.45). Catalysed by 3-deoxy-D-manno-octulosonate 8-phosphate phosphatase (KDO 8-P phosphatase): kdsC (G0034_20330).
4) 3-Deoxy-D-manno-octulosonate => CMP-3-deoxy-D-manno-octulosonate. CTP + 3-Deoxy-D-manno-octulosonate <=> Diphosphate + CMP-3-deoxy-D-manno-octulosonate (R03351, EC 2.7.7.38). Catalysed by 3-deoxy-manno-octulosonate cytidylyltransferase (CMP-KDO synthetase): kdsB (G0034_07500).

[Reaction sequence 4 (genes listed for only part of it)]
1) UDP-glucose => UDP-glucuronate. UDP-glucose + H2O + 2 NAD+ <=> UDP-glucuronate + 2 NADH + 2 H+ (R00286, EC 1.1.1.22). Catalysed by UDPglucose 6-dehydrogenase: ugd (G0034_15165).
2) UDP-glucuronate => UDP-L-Ara4O. UDP-glucuronate + NAD+ <=> UDP-L-Ara4O + CO2 + NADH + H+ (R07658, EC 1.1.1.305). Catalysed by UDP-4-amino-4-deoxy-L-arabinose formyltransferase / UDP-glucuronic acid dehydrogenase (UDP-4-keto-hexauronic acid decarboxylating): arnA (G0034_21540).
3) UDP-L-Ara4O => UDP-L-Ara4N. UDP-L-Ara4O + L-Glutamate <=> UDP-L-Ara4N + 2-Oxoglutarate (R07659, EC 2.6.1.87). Catalysed by UDP-4-amino-4-deoxy-L-arabinose-oxoglutarate aminotransferase: arnB (G0034_21550).
4) UDP-L-Ara4N => UDP-L-Ara4FN. 10-Formyltetrahydrofolate + UDP-L-Ara4N <=> Tetrahydrofolate + UDP-L-Ara4FN (R07660, EC 2.1.2.13). Catalysed by UDP-4-amino-4-deoxy-L-arabinose formyltransferase / UDP-glucuronic acid dehydrogenase (UDP-4-keto-hexauronic acid decarboxylating): arnA.
5) UDP-L-Ara4FN => Undecaprenyl phosphate alpha-L-Ara4FN. UDP-L-Ara4FN + di-trans,poly-cis-Undecaprenyl phosphate <=> Undecaprenyl phosphate alpha-L-Ara4FN + UDP (R07661, EC 2.4.2.53). Catalysed by undecaprenyl-phosphate 4-deoxy-4-formamido-L-arabinose transferase: arnC (G0034_21545).
6) Undecaprenyl phosphate alpha-L-Ara4FN => Undecaprenyl phosphate alpha-L-Ara4N. Reaction R07662.

[Reaction sequence 5]
1) D-Glucose 1-phosphate => dTDP-glucose. dTTP + D-Glucose 1-phosphate <=> Diphosphate + dTDP-glucose (R02328, EC 2.7.7.24). Catalysed by glucose-1-phosphate thymidylyltransferase: rfbA (G0034_15185).
2) dTDP-glucose => dTDP-4-oxo-6-deoxy-D-glucose. dTDP-glucose <=> dTDP-4-oxo-6-deoxy-D-glucose + H2O (R06513, EC 4.2.1.46). Catalysed by dTDP-glucose 4,6-dehydratase: rfbB (G0034_15190).
3) dTDP-4-oxo-6-deoxy-D-glucose <=> dTDP-4-dehydro-beta-L-rhamnose (R06514, EC 5.1.3.13). Catalysed by dTDP-4-dehydrorhamnose 3,5-epimerase: rfbC (G0034_15175).
4) dTDP-4-dehydro-beta-L-rhamnose => dTDP-L-rhamnose. dTDP-L-rhamnose + NADP+ <=> dTDP-4-dehydro-beta-L-rhamnose + NADPH + H+ (R02777, EC 1.1.1.133). Catalysed by dTDP-4-dehydrorhamnose reductase: rfbD (G0034_15180).

[Reaction sequence 6]
1) D-Glucose 1-phosphate => dTDP-glucose. Reaction R02328 (rfbA), as in step 1 of reaction sequence 5.
2) dTDP-glucose => dTDP-4-oxo-6-deoxy-D-glucose. Reaction R06513 (rfbB), as in step 2 of reaction sequence 5.
3) dTDP-4-oxo-6-deoxy-D-glucose => dTDP-4-amino-4,6-dideoxy-D-galactose. dTDP-4-amino-4,6-dideoxy-D-galactose + 2-Oxoglutarate <=> dTDP-4-oxo-6-deoxy-D-glucose + L-Glutamate (R04438, EC 2.6.1.59). Catalysed by dTDP-4-amino-4,6-dideoxygalactose transaminase: rffA (G0034_22310).
4) dTDP-4-amino-4,6-dideoxy-D-galactose => dTDP-4-acetamido-4,6-dideoxy-alpha-D-galactose. Acetyl-CoA + dTDP-4-amino-4,6-dideoxy-D-galactose <=> CoA + dTDP-4-acetamido-4,6-dideoxy-alpha-D-galactose (R10142, EC 2.3.1.210). Catalysed by dTDP-4-amino-4,6-dideoxy-D-galactose acyltransferase: rffC (G0034_22315).

[Reaction sequence 7]
1) alpha-D-Glucose => alpha-D-Glucose 6-phosphate. ATP + alpha-D-Glucose <=> ADP + alpha-D-Glucose 6-phosphate (R01786, EC 2.7.1.2). Catalysed by glucokinase: glk (G0034_16535).
2) alpha-D-Glucose 6-phosphate => D-Glucose 1-phosphate. D-Glucose 1-phosphate <=> alpha-D-Glucose 6-phosphate (R00959, EC 5.4.2.2). Catalysed by phosphoglucomutase: pgm (G0034_06285).
3) D-Glucose 1-phosphate => UDP-glucose. UTP + D-Glucose 1-phosphate <=> Diphosphate + UDP-glucose (R00289, EC 2.7.7.9). Catalysed by UTP--glucose-1-phosphate uridylyltransferase: galU (G0034_12770), galF (G0034_15250).

[Reaction sequence 8]
1) D-Fructose 6-phosphate <=> D-Mannose 6-phosphate. D-Mannose 6-phosphate <=> D-Fructose 6-phosphate (R00772, EC 5.3.1.8). Catalysed by mannose-6-phosphate isomerase: manA (G0034_09565).
2) D-Mannose 6-phosphate <=> D-Mannose 1-phosphate (R01818, EC 5.4.2.8). Catalysed by phosphomannomutase: cpsG (G0034_15240), cpsG (G0034_15280), G0034_22135.
3) D-Mannose 1-phosphate => GDP-mannose. GTP + D-Mannose 1-phosphate <=> Diphosphate + GDP-mannose (R00885, EC 2.7.7.13). Catalysed by mannose-1-phosphate guanylyltransferase: G0034_15245, cpsB (G0034_15285).

[Reaction sequence 9]
1) alpha-D-Galactose => alpha-D-Galactose 1-phosphate. ATP + alpha-D-Galactose <=> ADP + alpha-D-Galactose 1-phosphate (R01092, EC 2.7.1.6). Catalysed by galactokinase: galK (G0034_06545).
2) alpha-D-Galactose 1-phosphate => UDP-alpha-D-galactose. UDP-glucose + alpha-D-Galactose 1-phosphate <=> D-Glucose 1-phosphate + UDP-alpha-D-galactose (R00955, EC 2.7.7.12). Catalysed by UDPglucose--hexose-1-phosphate uridylyltransferase: galT (G0034_06550).

[Reaction sequence 10]
1) GDP-mannose => GDP-4-dehydro-6-deoxy-D-mannose. GDP-mannose <=> GDP-4-dehydro-6-deoxy-D-mannose + H2O (R00888, EC 4.2.1.47). Catalysed by GDPmannose 4,6-dehydratase: gmd (G0034_15305).
2) GDP-4-dehydro-6-deoxy-D-mannose => GDP-L-fucose. GDP-L-fucose + NADP+ <=> GDP-4-dehydro-6-deoxy-D-mannose + NADPH + H+ (R05692, EC 1.1.1.271). Catalysed by GDP-L-fucose synthase: G0034_15300.

[Reaction sequence 11]
1) UDP-N-acetyl-alpha-D-glucosamine <=> UDP-N-acetyl-D-mannosamine (R00420, EC 5.1.3.14). Catalysed by UDP-N-acetylglucosamine 2-epimerase (non-hydrolysing): wecB (G0034_22325).
2) UDP-N-acetyl-D-mannosamine => UDP-N-acetyl-D-mannosaminouronate. UDP-N-acetyl-D-mannosamine + 2 NAD+ + H2O <=> UDP-N-acetyl-D-mannosaminouronate + 2 NADH + 2 H+ (R03317, EC 1.1.1.336). Catalysed by UDP-N-acetyl-D-mannosaminuronic acid dehydrogenase: wecC (G0034_22320).

[Reaction sequence 12 (genes listed for only part of it)]
1) Sedoheptulose 7-phosphate <=> D-glycero-alpha-D-manno-Heptose 7-phosphate (R09769, EC 5.3.1.28). Catalysed by D-sedoheptulose 7-phosphate isomerase: lpcA.
2) D-glycero-alpha-D-manno-Heptose 7-phosphate => D-glycero-alpha-D-manno-Heptose 1,7-bisphosphate. Reaction R09770.
3) D-glycero-alpha-D-manno-Heptose 1,7-bisphosphate => D-glycero-alpha-D-manno-Heptose 1-phosphate. D-glycero-alpha-D-manno-Heptose 1,7-bisphosphate + H2O <=> D-glycero-alpha-D-manno-Heptose 1-phosphate + Orthophosphate (R09771, EC 3.1.3.83). Catalysed by D-glycero-D-manno-heptose 1,7-bisphosphate phosphatase: gmhB.
4) D-glycero-alpha-D-manno-Heptose 1-phosphate => GDP-D-glycero-alpha-D-manno-heptose. Reaction R09772.

[Further reactions]
* 1,6-Anhydro-N-acetyl-beta-muramate => N-Acetylmuramic acid 6-phosphate. ATP + 1,6-Anhydro-N-acetyl-beta-muramate + H2O <=> ADP + N-Acetylmuramic acid 6-phosphate (R12755, EC 2.7.1.170). Catalysed by anhydro-N-acetylmuramic acid kinase: anmK (G0034_09450).
* UDP-glucuronate <=> UDP-D-galacturonate (R01385, EC 5.1.3.6). Catalysed by UDP-glucuronate 4-epimerase: G0034_15160.
* UDP-glucose <=> UDP-alpha-D-galactose (R00291, EC 5.1.3.2). Catalysed by UDP-glucose 4-epimerase: galE (G0034_06555).
* D-Glucose 1-phosphate => ADP-glucose. ATP + D-Glucose 1-phosphate <=> Diphosphate + ADP-glucose (R00948, EC 2.7.7.27). Catalysed by glucose-1-phosphate adenylyltransferase: glgC (G0034_21465).
* alpha-D-Glucose 6-phosphate <=> D-Fructose 6-phosphate (R13199, EC 5.3.1.9). Catalysed by glucose-6-phosphate isomerase: pgi (G0034_01155).
* D-Fructose => D-Fructose 6-phosphate. ATP + D-Fructose <=> ADP + D-Fructose 6-phosphate (R00760, EC 2.7.1.4). Catalysed by fructokinase: mak (G0034_04710), G0034_11465.

Name of this pathway: Biosynthesis of nucleotide sugars - Enterobacter sp. T2
KEGG pathway enz01250
Class: Pathway map

[Modules complete in this genome]
* CMP-KDO biosynthesis, ribulose-5P => CMP-KDO (M00063)
* ADP-LDmanHep biosynthesis, sedoheptulose-7P => ADP-LDmanHep (M00064)
* UDP-Glc biosynthesis, Glc => UDP-Glc (M00549)
* Und-P-alpha-L-Ara4N biosynthesis, UDP-Glc => UDP-L-Ara4FN => Und-P-alpha-L-Ara4N (M00761)
* UDP-Gal biosynthesis, Gal => UDP-Gal (M00554)
* dTDP-L-Rha biosynthesis, Glc-1P => dTDP-L-Rha (M00793)
* UDP-GlcNAc biosynthesis, prokaryotes, Fru-6P => UDP-GlcNAc (M00909)
* UDP-MurNAc biosynthesis, Fru-6P => UDP-MurNAc (M00995)
* GDP-L-Fuc biosynthesis, GDP-Man => GDP-L-Fuc (M01016)
* UDP-GlcA/GalA biosynthesis, UDP-Glc => UDP-GlcA => UDP-GalA (M00999)
* UDP-ManNAcA biosynthesis, UDP-GlcNAc => UDP-ManNAcA (M01014)
* dTDP-D-Fuc4NAc biosynthesis, Glc-1P => dTDP-D-Fuc4NAc (M01025)
* GDP-Man biosynthesis, Fru-6P => GDP-Man (M01000)
